One subsystem of EMBL GEMs Roseburia hominis A2 183, a genome-scale metabolic model of Roseburia hominis A2 183: 7 reactions and 8 genes.
The model file names no subsystems; reactions are grouped by the subsystem or pathway that their identifiers have in BiGG, VMH, KEGG or MetaCyc, so a group may be only a fragment of its pathway.

- Fumarate + H2O <-> L-Malate in the cytosol. Fumarase (EC 4.2.1.2), encoded by WP_014078236.1 and WP_014078237.1.
- L-Malate + Nicotinamide adenine dinucleotide <-> H+ + Nicotinamide adenine dinucleotide - reduced + Oxaloacetate in the cytosol. Malate dehydrogenase (EC 1.1.1.37), encoded by WP_014080660.1 or WP_014081204.1.
- Acetyl-CoA + H2O + Oxaloacetate -> Citrate + Coenzyme A + H+ in the cytosol. Citrate synthase (EC 2.3.3.3), encoded by WP_014080823.1 or WP_044024916.1.
- Citrate <-> Isocitrate in the cytosol. Aconitase (EC 4.2.1.3), encoded by WP_014081205.1.
- Cis-Aconitate + H2O <-> Isocitrate in the cytosol. Aconitase (half-reaction B, Isocitrate hydro-lyase) (EC 4.2.1.3), encoded by WP_014081205.1.
- Isocitrate + Nicotinamide adenine dinucleotide phosphate <-> 2-Oxoglutarate + CO2 + Nicotinamide adenine dinucleotide phosphate - reduced in the cytosol. Isocitrate dehydrogenase (NADP) (EC 1.1.1.42), encoded by WP_014079725.1.
- Citrate <-> Cis-Aconitate + H2O in the cytosol. Aconitase (half-reaction A, Citrate hydro-lyase) (EC 4.2.1.3), encoded by WP_014081205.1.

Subsystem: Citric Acid Cycle